Transport, Inner Membrane in an organism or community that the file does not name (part 3 of 3)
Subsystem of SRR9219823.asm1 (Gibbons-Lab/2021_microbiome_course_data), a genome-scale metabolic model of an organism or community that the file does not name. It holds 405 reactions and 333 genes.
The model file names no subsystems; reactions are grouped by the subsystem or pathway that their identifiers have in BiGG, VMH, KEGG or MetaCyc, so a group may be only a fragment of its pathway.

reaction | equation | compartment | EC | gene rule | PMID
Phosphate transport in via three Na+ symporter (periplasm) | 3 Sodium [periplasm] + Phosphate [periplasm] -> 3 Sodium [cytosol] + Phosphate [cytosol] | several | - | k141_116_126 | -
Pantothenate sodium symporter (periplasm) | Sodium [periplasm] + (R)-Pantothenate [periplasm] -> Sodium [cytosol] + (R)-Pantothenate [cytosol] | several | - | k141_136_204 | -
H+/Propionate symporter (periplasm) | H+ [periplasm] + Propionate (n-C3:0) [periplasm] -> H+ [cytosol] + Propionate (n-C3:0) [cytosol] | several | - | k141_116_71 | -
Na+/Propionate symporter (periplasm) | Sodium [periplasm] + Propionate (n-C3:0) [periplasm] -> Sodium [cytosol] + Propionate (n-C3:0) [cytosol] | several | - | k141_116_71 or k141_20_45 | -
3-phenylpropionate transport via proton symport, reversible (periplasm) | H+ [periplasm] + Phenylpropanoate [periplasm] -> H+ [cytosol] + Phenylpropanoate [cytosol] | several | - | k141_104_178 | -
L-Prolinylglycine (Pro-Gly) transport via ABC system (periplasm) | ATP [cytosol] + H2O [cytosol] + L-Prolinylglycine [periplasm] -> ADP [cytosol] + H+ [cytosol] + Phosphate [cytosol] + L-Prolinylglycine [cytosol] | several | - | k141_40_3 and k141_40_4 and k141_40_5 and k141_40_6 and k141_40_7 | -
L-proline transport via ABC system (periplasm) | ATP [cytosol] + H2O [cytosol] + L-Proline [periplasm] -> ADP [cytosol] + H+ [cytosol] + Phosphate [cytosol] + L-Proline [cytosol] | several | - | k141_41_173 or (k141_102_74 and k141_102_75) or (k141_41_171 and k141_41_172 and k141_41_173) or (k141_136_214 and k141_136_215 and k141_136_216 and k141_136_217) or (k141_140_143 and k141_140_144 and k141_140_145 and k141_82_75) | -
L-proline reversible transport via proton symport (periplasm) | H+ [periplasm] + L-Proline [periplasm] -> H+ [cytosol] + L-Proline [cytosol] | several | - | k141_116_32 or k141_29_102 | -
Na+/Proline-L symporter (periplasm) | Sodium [periplasm] + L-Proline [periplasm] -> Sodium [cytosol] + L-Proline [cytosol] | several | - | k141_20_45 | -
Pseudouridine transport via permease | Pseudouridine [periplasm] -> Pseudouridine [cytosol] | several | - | k141_102_115 | -
Putrescine transport via ABC system (periplasm) | ATP [cytosol] + H2O [cytosol] + Putrescine [periplasm] -> ADP [cytosol] + H+ [cytosol] + Phosphate [cytosol] + Putrescine [cytosol] | several | 3.6.3.31 | k141_131_33 or (k141_131_32 and k141_131_33) or (k141_135_76 and k141_77_76) or (k141_131_32 and k141_131_33 and k141_131_35) or (k141_131_32 and k141_131_33 and k141_131_34 and k141_131_35) or (k141_135_73 and k141_135_74 and k141_135_75 and k141_135_76) or (k141_77_75 and k141_77_76 and k141_77_77 and k141_77_78) | -
Putrescine/ornithine antiporter (periplasm) | Ornithine [cytosol] + Putrescine [periplasm] <-> Ornithine [periplasm] + Putrescine [cytosol] | several | - | k141_157_113 | -
Arginine/ornithine antiporter (periplasm) | L-Arginine [periplasm] + Ornithine [cytosol] <-> L-Arginine [cytosol] + Ornithine [periplasm] | several | - | k141_94_92 | -
Arginine/agmatine antiport (periplasm) | Agmatine [cytosol] + L-Arginine [periplasm] <-> Agmatine [periplasm] + L-Arginine [cytosol] | several | - | k141_116_27 | -
L-arginine transport out via proton antiport (cytoplasm to periplasm) | L-Arginine [cytosol] + H+ [periplasm] -> L-Arginine [periplasm] + H+ [cytosol] | several | - | k141_46_84 | -
L-arginine transport via ABC system (periplasm) | L-Arginine [periplasm] + ATP [cytosol] + H2O [cytosol] -> ADP [cytosol] + L-Arginine [cytosol] + H+ [cytosol] + Phosphate [cytosol] | several | 3.6.3.21 | (k141_136_217 and k141_39_15) or (k141_59_30 and k141_59_31 and k141_59_32) or (k141_136_214 and k141_136_215 and k141_136_216 and k141_136_217) or (k141_59_30 and k141_59_31 and k141_59_32 and k141_59_34) or (k141_77_68 and k141_77_69 and k141_77_70 and k141_77_71) or (k141_77_68 and k141_77_69 and k141_77_70 and k141_77_71 and k141_77_72) | -
L lysine transport in via proton symport  periplasm | L-Arginine [periplasm] + H+ [periplasm] -> L-Arginine [cytosol] + H+ [cytosol] | several | - | k141_102_107 | -
Ornithine transport via ABC system (periplasm) | ATP [cytosol] + H2O [cytosol] + Ornithine [periplasm] -> ADP [cytosol] + H+ [cytosol] + Ornithine [cytosol] + Phosphate [cytosol] | several | 3.6.3.21 | (k141_59_30 and k141_59_31 and k141_59_32) or (k141_59_30 and k141_59_31 and k141_59_32 and k141_59_34) or (k141_59_30 and k141_59_31 and k141_59_32 and k141_77_72) | -
Putrescine transport in via proton symport | H+ [periplasm] + Putrescine [periplasm] -> H+ [cytosol] + Putrescine [cytosol] | several | - | k141_130_30 or k141_157_113 or k141_39_114 | -
Pyridoxamine import | Pyridoxamine [periplasm] -> Pyridoxamine [cytosol] | several | - | - | -
Pyridoxine import | Pyridoxine [periplasm] -> Pyridoxine [cytosol] | several | - | - | -
Pyridoxal import | Pyridoxal [periplasm] -> Pyridoxal [cytosol] | several | - | - | -
Pyruvate reversible transport via proton symport (periplasm) | H+ [periplasm] + Pyruvate [periplasm] -> H+ [cytosol] + Pyruvate [cytosol] | several | - | k141_116_71 | -
Pyruvate transport via sodium symport | Sodium [periplasm] + Pyruvate [periplasm] -> Sodium [cytosol] + Pyruvate [cytosol] | several | - | k141_116_71 | -
P methyltoluene passive diffusion | P-methyltoluene [periplasm] -> P-methyltoluene [cytosol] | several | - | - | -
Quinateproton symport transport | H+ [periplasm] + Quinate [periplasm] -> H+ [cytosol] + Quinate [cytosol] | several | - | k141_94_66 | -
D-ribose transport via ABC system (periplasm) | ATP [cytosol] + H2O [cytosol] + D-Ribose [periplasm] -> ADP [cytosol] + H+ [cytosol] + Phosphate [cytosol] + D-Ribose [cytosol] | several | 3.6.3.17 | k141_102_100 or (k141_101_6 and k141_85_84 and k141_85_85) or (k141_102_100 and k141_85_84 and k141_85_85) or (k141_76_90 and k141_76_91 and k141_76_92) or (k141_76_90 and k141_76_92 and k141_76_93) or (k141_85_82 and k141_85_83 and k141_85_84) or (k141_76_90 and k141_76_91 and k141_76_92 and k141_76_93) or (k141_85_82 and k141_85_83 and k141_85_84 and k141_85_85) | -
L-rhamnose transport via proton symport (periplasm) | H+ [periplasm] + L-Rhamnose [periplasm] -> H+ [cytosol] + L-Rhamnose [cytosol] | several | - | k141_43_59 | -
Salmochelin S4 transport via ABC system periplasm | ATP [cytosol] + H2O [cytosol] + Salmochelin-S4 [cytosol] -> ADP [cytosol] + H+ [cytosol] + Phosphate [cytosol] + Salmochelin-S4 [periplasm] | several | - | k141_29_51 or k141_77_20 | -
Salmochelin SX facilitated transport periplasm | Salmochelin-SX [periplasm] <-> Salmochelin-SX [cytosol] | several | - | - | -
Shikimate transport in via proton symport (periplasm) | H+ [periplasm] + Shikimate [periplasm] -> H+ [cytosol] + Shikimate [cytosol] | several | - | k141_39_69 or k141_94_66 | -
Sulfite transport via ABC system (periplasm) | ATP [cytosol] + H2O [cytosol] + Sulfite [periplasm] -> ADP [cytosol] + H+ [cytosol] + Phosphate [cytosol] + Sulfite [cytosol] | several | - | k141_104_66 and k141_104_67 and k141_104_68 and k141_43_69 | -
Sulfate transport via sodium symport | Sodium [periplasm] + Sulfate [periplasm] -> Sodium [cytosol] + Sulfate [cytosol] | several | - | k141_59_16 | -
Sulfoacetate transport via ABC system (periplasm) | ATP [cytosol] + H2O [cytosol] + Sulfoacetate [periplasm] -> ADP [cytosol] + H+ [cytosol] + Phosphate [cytosol] + Sulfoacetate [cytosol] | several | - | k141_153_5 or k141_82_112 or (k141_153_2 and k141_153_5) or (k141_153_3 and k141_82_112) or (k141_153_2 and k141_153_3 and k141_153_5) or (k141_82_111 and k141_82_112 and k141_82_113) | -
D-tartrate transport via proton symport (3 H) (periplasm) | 3 H+ [periplasm] + D-tartrate [periplasm] -> 3 H+ [cytosol] + D-tartrate [cytosol] | several | - | k141_116_18 | -
Taurine transport via ABC system (periplasm) | ATP [cytosol] + H2O [cytosol] + Taurine [periplasm] -> ADP [cytosol] + H+ [cytosol] + Phosphate [cytosol] + Taurine [cytosol] | several | 3.6.3.36 | k141_82_112 or (k141_153_3 and k141_82_112) or (k141_153_2 and k141_153_3 and k141_153_5) or (k141_82_111 and k141_82_112 and k141_82_113) | -
Thiocyanate transport via diffusion  periplasm to periplasm | Thiocyanate [periplasm] <-> Thiocyanate [cytosol] | several | - | none (spontaneous) | -
Thymidine transport in via proton symport (periplasm) | H+ [periplasm] + Thymidine [periplasm] -> H+ [cytosol] + Thymidine [cytosol] | several | - | k141_149_4 or k141_59_102 | -
Thiamine transport via ABC system (periplasm) | ATP [cytosol] + H2O [cytosol] + Thiamin [periplasm] -> ADP [cytosol] + H+ [cytosol] + Phosphate [cytosol] + Thiamin [cytosol] | several | - | k141_47_70 and k141_47_71 and k141_47_72 | -
Thymine transport out via proton antiport  periplasm | H+ [periplasm] + Thymine [periplasm] -> H+ [cytosol] + Thymine [cytosol] | several | - | k141_124_12 | -
Trinitrotoluene transport via diffusion  periplasm to cytosol  irreversible | 2 4 6 Trinitrotoluene [periplasm] -> 2 4 6 Trinitrotoluene [cytosol] | several | - | - | -
Tetracycline transport | H+ [periplasm] + Tetracycline [periplasm] -> H+ [cytosol] + Tetracycline [cytosol] | several | - | - | -
Uric acid transporter | H+ [periplasm] + Urate [periplasm] -> H+ [cytosol] + Urate [cytosol] | several | - | k141_46_51 | -
Uracil transport in via proton symport (periplasm) | H+ [periplasm] + Uracil [periplasm] -> H+ [cytosol] + Uracil [cytosol] | several | - | k141_104_134 or k141_20_35 or k141_46_51 or k141_62_59 | -
Urea transport via facilitate diffusion (periplasm) | Urea [periplasm] <-> Urea [cytosol] | several | - | k141_43_79 | -
Uridine transport in via proton symport (periplasm) | H+ [periplasm] + Uridine [periplasm] -> H+ [cytosol] + Uridine [cytosol] | several | - | k141_149_4 or k141_59_102 | -
Xanthine transport in via proton symport (periplasm) | H+ [periplasm] + Xanthine [periplasm] -> H+ [cytosol] + Xanthine [cytosol] | several | - | k141_104_134 or k141_46_46 or k141_46_51 or k141_62_59 | -
Xanthosine transport via proton symport (periplasm) | H+ [periplasm] + Xanthosine [periplasm] -> H+ [cytosol] + Xanthosine [cytosol] | several | - | k141_104_50 | -
L-xylulose transport in via proton symport (periplasm) | H+ [periplasm] + L-Xylulose [periplasm] -> H+ [cytosol] + L-Xylulose [cytosol] | several | - | k141_40_40 and k141_40_41 and k141_40_42 | -
D-xylose transport via ABC system (periplasm) | ATP [cytosol] + H2O [cytosol] + D-Xylose [periplasm] -> ADP [cytosol] + H+ [cytosol] + Phosphate [cytosol] + D-Xylose [cytosol] | several | - | k141_40_28 and k141_40_29 and k141_40_30 | -
D-xylose transport in via proton symport (periplasm) | H+ [periplasm] + D-Xylose [periplasm] -> H+ [cytosol] + D-Xylose [cytosol] | several | - | k141_116_107 or k141_62_62 | -
4-hydroxybenzoate transport out via antiporter | 4-Hydroxybenzoate [cytosol] + H+ [periplasm] -> 4-Hydroxybenzoate [periplasm] + H+ [cytosol] | several | - | k141_136_188 and k141_136_189 | -
UHBZ1t LPAREN pp RPAREN | 4-Hydroxybenzoate [periplasm] + H+ [periplasm] -> 4-Hydroxybenzoate [cytosol] + H+ [cytosol] | several | - | k141_102_90 | -
Autoinducer-2 ABC transporter | ATP [cytosol] + H2O [cytosol] + (2R,4S)-2-methyl-2,3,3,4-tetrahydroxytetrahydrofuran [periplasm] -> ADP [cytosol] + H+ [cytosol] + (2R,4S)-2-methyl-2,3,3,4-tetrahydroxytetrahydrofuran [cytosol] + Phosphate [cytosol] | several | - | k141_94_30 and k141_94_31 and k141_94_32 and k141_94_33 | -
Quorum signal AI-2 exporter | (2R,4S)-2-methyl-2,3,3,4-tetrahydroxytetrahydrofuran [cytosol] -> (2R,4S)-2-methyl-2,3,3,4-tetrahydroxytetrahydrofuran [periplasm] | several | - | k141_94_88 | -
L-alanine transport via ABC system (periplasm) | L-Alanine [periplasm] + ATP [cytosol] + H2O [cytosol] -> ADP [cytosol] + L-Alanine [cytosol] + H+ [cytosol] + Phosphate [cytosol] | several | - | (k141_140_143 and k141_140_144 and k141_140_145 and k141_82_75) or (k141_140_143 and k141_140_144 and k141_140_145 and k141_140_146 and k141_140_147) or (k141_140_143 and k141_140_144 and k141_140_145 and k141_140_146 and k141_140_149) | -
L-alanine export via facilited diffusion | L-Alanine [cytosol] -> L-Alanine [periplasm] | several | - | k141_41_180 | -
L-alanine transport in via proton symport (periplasm) | L-Alanine [periplasm] + H+ [periplasm] -> L-Alanine [cytosol] + H+ [cytosol] | several | - | k141_116_10 or k141_76_72 or k141_86_31 | -
L-alanine transport in via sodium symport (periplasm) | L-Alanine [periplasm] + Sodium [periplasm] -> L-Alanine [cytosol] + Sodium [cytosol] | several | - | k141_47_129 | -
L-arabinose transport via ABC system (periplasm) | L-Arabinose [periplasm] + ATP [cytosol] + H2O [cytosol] -> ADP [cytosol] + L-Arabinose [cytosol] + H+ [cytosol] + Phosphate [cytosol] | several | 3.6.3.17 | k141_158_1 and k141_158_2 and k141_39_1 | -
L-arabinose transport via proton antiport (periplasm) | L-Arabinose [cytosol] + H+ [periplasm] -> L-Arabinose [periplasm] + H+ [cytosol] | several | - | k141_94_45 | -
L-arabinose transport via proton symport (periplasm) | L-Arabinose [periplasm] + H+ [periplasm] -> L-Arabinose [cytosol] + H+ [cytosol] | several | - | k141_41_15 | -
Lysine/Cadaverine antiporter (periplasm) | 1,5-Diaminopentane [cytosol] + H+ [periplasm] + L-Lysine [periplasm] -> 1,5-Diaminopentane [periplasm] + H+ [cytosol] + L-Lysine [cytosol] | several | - | k141_116_8 | -
L-lysine transport out via proton antiport (cytoplasm to periplasm) | H+ [periplasm] + L-Lysine [cytosol] -> H+ [cytosol] + L-Lysine [periplasm] | several | - | k141_46_84 or k141_77_57 | -
L-lysine transport via ABC system (periplasm) | ATP [cytosol] + H2O [cytosol] + L-Lysine [periplasm] -> ADP [cytosol] + H+ [cytosol] + L-Lysine [cytosol] + Phosphate [cytosol] | several | 3.6.3.21 | (k141_136_217 and k141_39_15) or (k141_59_30 and k141_59_31 and k141_59_32) or (k141_136_217 and k141_59_32 and k141_59_34 and k141_77_71) or (k141_59_30 and k141_59_31 and k141_59_32 and k141_59_34) or (k141_59_30 and k141_59_31 and k141_59_32 and k141_77_72) | -
L-lysine transport in via proton symport (periplasm) | H+ [periplasm] + L-Lysine [periplasm] -> H+ [cytosol] + L-Lysine [cytosol] | several | - | k141_102_107 | -
Cadmium (Cd+2) transport out via proton antiport (periplasm) | Cadmium [cytosol] + H+ [periplasm] + Potassium [periplasm] -> Cadmium [periplasm] + H+ [cytosol] + Potassium [cytosol] | several | - | k141_157_18 or k141_22_3 or (k141_157_18 and k141_43_66) | -
Ammonium transport out via K+ antiport (periplasm) | Potassium [cytosol] + Ammonium [periplasm] -> Potassium [periplasm] + Ammonium [cytosol] | several | - | k141_29_48 | -
Cobalt transport out via proton antiporter (periplasm) | Co2+ [cytosol] + H+ [periplasm] + Potassium [periplasm] -> Co2+ [periplasm] + H+ [cytosol] + Potassium [cytosol] | several | - | k141_157_18 or k141_22_3 or (k141_157_18 and k141_43_66) | -
Iron(II) transport out via antiport (periplasm) | Fe2+ [cytosol] + H+ [periplasm] + Potassium [periplasm] -> Fe2+ [periplasm] + H+ [cytosol] + Potassium [cytosol] | several | - | k141_157_18 or (k141_157_18 and k141_43_66) | -
Iron (II) transport via ABC system (GTP) (periplasm) | Fe2+ [periplasm] + GTP [cytosol] + H2O [cytosol] -> Fe2+ [cytosol] + GDP [cytosol] + H+ [cytosol] + Phosphate [cytosol] | several | - | k141_140_92 | -
H+/K+ gastric/non-gastric P-ATPase and ABC ATPase (periplasm) | ATP [cytosol] + H2O [cytosol] + Potassium [periplasm] -> ADP [cytosol] + H+ [periplasm] + Potassium [cytosol] + Phosphate [cytosol] | several | 3.6.3.10, 3.6.3.12 | k141_157_118 and k141_157_119 and k141_157_120 | -
Nickel transport out via antiport (periplasm) | H+ [periplasm] + Potassium [periplasm] + Nickel [cytosol] -> H+ [cytosol] + Potassium [cytosol] + Nickel [periplasm] | several | - | k141_157_18 or k141_22_3 or (k141_157_18 and k141_43_66) | -
Zinc transport out via antiport (periplasm) | H+ [periplasm] + Potassium [periplasm] + Zinc [cytosol] -> H+ [cytosol] + Potassium [cytosol] + Zinc [periplasm] | several | - | k141_157_18 or k141_22_3 or (k141_157_18 and k141_43_66) | -
Choline transport via ABC system (periplasm) | ATP [cytosol] + Choline [periplasm] + H2O [cytosol] -> ADP [cytosol] + Choline [cytosol] + H+ [cytosol] + Phosphate [cytosol] | several | - | (k141_102_74 and k141_102_75) or (k141_41_172 and k141_41_173) or (k141_102_74 and k141_102_75 and k141_102_76) or (k141_102_74 and k141_102_75 and k141_102_76 and k141_102_77) | -
Choline transport via proton antiport (periplasm) | Choline [cytosol] + H+ [periplasm] -> Choline [periplasm] + H+ [cytosol] | several | - | k141_72_14 | -
Choline transport via proton symport (periplasm) | Choline [periplasm] + H+ [periplasm] -> Choline [cytosol] + H+ [cytosol] | several | - | k141_158_100 or k141_82_61 | -
Choline  sodium cotransport | Choline [periplasm] + Sodium [periplasm] -> Choline [cytosol] + Sodium [cytosol] | several | - | k141_82_61 | -
D-carnitine transport via ABC system (periplasm) | ATP [cytosol] + D-Carnitine [periplasm] + H2O [cytosol] -> ADP [cytosol] + D-Carnitine [cytosol] + H+ [cytosol] + Phosphate [cytosol] | several | - | k141_41_171 and k141_41_172 and k141_41_173 | -
L-carnitine/D-carnitine antiporter (periplasm) | D-Carnitine [cytosol] + L-Carnitine [periplasm] -> D-Carnitine [periplasm] + L-Carnitine [cytosol] | several | - | k141_47_96 | -
D-carnitine outward transport (H+ antiport) | D-Carnitine [periplasm] + H+ [periplasm] -> D-Carnitine [cytosol] + H+ [cytosol] | several | - | k141_116_32 | -
Chromate transport via ABC system (periplasm) | ATP [cytosol] + Chromate [periplasm] + H2O [cytosol] -> ADP [cytosol] + Chromate [cytosol] + H+ [cytosol] + Phosphate [cytosol] | several | - | k141_104_66 and k141_104_67 and k141_104_68 and k141_43_69 | -
Chromate transport out via proton antiport (cytoplasm to periplasm) | Chromate [cytosol] + H+ [periplasm] -> Chromate [periplasm] + H+ [cytosol] | several | - | - | -
L-cysteine export via ABC system (cytoplasm to periplasm) | ATP [cytosol] + L-Cysteine [cytosol] + H2O [cytosol] -> ADP [cytosol] + L-Cysteine [periplasm] + H+ [cytosol] + Phosphate [cytosol] | several | 3.6.3.21 | k141_77_45 and k141_77_46 | -
L-cysteine uptake via ABC system (periplasm) | ATP [cytosol] + L-Cysteine [periplasm] + H2O [cytosol] -> ADP [cytosol] + L-Cysteine [cytosol] + H+ [cytosol] + Phosphate [cytosol] | several | 3.6.3.21 | k141_39_14 and k141_39_15 and k141_39_17 | -
L-cysteine export via facilitated transport | L-Cysteine [cytosol] -> L-Cysteine [periplasm] | several | - | k141_101_37 or k141_94_56 | -
D-arabinose transport via ABC system (periplasm) | D Arabinose [periplasm] + ATP [cytosol] + H2O [cytosol] -> ADP [cytosol] + D Arabinose [cytosol] + H+ [cytosol] + Phosphate [cytosol] | several | - | k141_158_1 and k141_158_2 and k141_39_1 | -
D-arabinose transport via proton antiport (periplasm) | D Arabinose [cytosol] + H+ [periplasm] -> D Arabinose [periplasm] + H+ [cytosol] | several | - | k141_94_45 | -
D-arabinose transport via proton symport (periplasm) | D Arabinose [periplasm] + H+ [periplasm] -> D Arabinose [cytosol] + H+ [cytosol] | several | - | k141_41_15 | -
Formate transport via proton symport (uptake only, periplasm) | Formate [periplasm] + H+ [periplasm] -> Formate [cytosol] + H+ [cytosol] | several | - | k141_104_129 or k141_59_70 or k141_77_30 | -
Formate transport via diffusion (cytoplasm to periplasm) | Formate [cytosol] -> Formate [periplasm] | several | - | k141_104_129 or k141_77_30 | -
Oxalate:Formate antiporter (periplasm) | Formate [cytosol] + Oxalate [periplasm] <-> Formate [periplasm] + Oxalate [cytosol] | several | - | k141_40_9 | -
Glycine betaine transport via ABC system (periplasm) | ATP [cytosol] + Glycine betaine [periplasm] + H2O [cytosol] -> ADP [cytosol] + Glycine betaine [cytosol] + H+ [cytosol] + Phosphate [cytosol] | several | - | (k141_102_74 and k141_102_75) or (k141_41_172 and k141_41_173) or (k141_102_74 and k141_102_75 and k141_102_76) or (k141_41_171 and k141_41_172 and k141_41_173) or (k141_102_74 and k141_102_75 and k141_102_76 and k141_102_77) | -
Glycine betaine transport via proton antiport (periplasm) | Glycine betaine [cytosol] + H+ [periplasm] -> Glycine betaine [periplasm] + H+ [cytosol] | several | - | k141_72_14 | -
Glycine betaine transport via proton symport (periplasm) | Glycine betaine [periplasm] + H+ [periplasm] -> Glycine betaine [cytosol] + H+ [cytosol] | several | - | k141_116_32 or k141_158_100 | -
Betaine transport  sodium symport | Glycine betaine [periplasm] + Sodium [periplasm] -> Glycine betaine [cytosol] + Sodium [cytosol] | several | - | k141_82_61 | -
Glycine transport in via proton symport (periplasm) | Glycine [periplasm] + H+ [periplasm] -> Glycine [cytosol] + H+ [cytosol] | several | - | k141_158_100 or k141_76_72 or k141_86_31 | -
Glycine transport via facillitated diffusion | Glycine [cytosol] <-> Glycine [periplasm] | several | - | k141_43_79 | -
Glycine transport in via sodium symport (periplasm) | Glycine [periplasm] + Sodium [periplasm] -> Glycine [cytosol] + Sodium [cytosol] | several | - | k141_47_129 | -
Guanosine transport in via proton symport (periplasm) | Guanosine [periplasm] + H+ [periplasm] -> Guanosine [cytosol] + H+ [cytosol] | several | - | k141_149_4 | -
Guanosine transport out via proton antiport (periplasm) | Guanosine [cytosol] + H+ [periplasm] -> Guanosine [periplasm] + H+ [cytosol] | several | - | k141_55_2 | -
Glutathione export via ABC system (cytoplasm to periplasm) | ATP [cytosol] + Reduced glutathione [cytosol] + H2O [cytosol] -> ADP [cytosol] + Reduced glutathione [periplasm] + H+ [cytosol] + Phosphate [cytosol] | several | - | k141_29_50 or (k141_77_45 and k141_77_46) | -
Reduced glutathione via ABC system (periplasm) | ATP [cytosol] + Reduced glutathione [periplasm] + H2O [cytosol] -> ADP [cytosol] + Reduced glutathione [cytosol] + H+ [cytosol] + Phosphate [cytosol] | several | - | k141_77_145 and k141_77_146 and k141_77_147 and k141_77_148 | -
L-isoleucine transport via ABC system (periplasm) | ATP [cytosol] + H2O [cytosol] + L-Isoleucine [periplasm] -> ADP [cytosol] + H+ [cytosol] + L-Isoleucine [cytosol] + Phosphate [cytosol] | several | - | (k141_136_214 and k141_136_215 and k141_136_216 and k141_136_217) or (k141_140_143 and k141_140_144 and k141_140_145 and k141_140_149) or (k141_140_143 and k141_140_144 and k141_140_145 and k141_140_146 and k141_140_147) or (k141_140_143 and k141_140_144 and k141_140_145 and k141_140_146 and k141_140_149) | -
L-isoleucine transport out via proton antiport (periplasm) | H+ [periplasm] + L-Isoleucine [cytosol] -> H+ [cytosol] + L-Isoleucine [periplasm] | several | - | k141_76_8 | -
L-isoleucine reversible transport via proton symport (periplasm) | H+ [periplasm] + L-Isoleucine [periplasm] -> H+ [cytosol] + L-Isoleucine [cytosol] | several | - | k141_29_103 | -
Inosine transport in via proton symport (periplasm) | H+ [periplasm] + Inosine [periplasm] -> H+ [cytosol] + Inosine [cytosol] | several | - | k141_104_50 or k141_149_4 or k141_59_102 | -
Inosine transport out via proton antiport (perisplasm) | H+ [periplasm] + Inosine [cytosol] -> H+ [cytosol] + Inosine [periplasm] | several | - | k141_55_2 | -
Lactose transport via proton aniport (periplasm) | H+ [periplasm] + Lactose [cytosol] -> H+ [cytosol] + Lactose [periplasm] | several | - | k141_102_121 or k141_94_45 | -
Lactose transport via proton symport (periplasm) | H+ [periplasm] + Lactose [periplasm] -> H+ [cytosol] + Lactose [cytosol] | several | - | k141_82_93 | -
L-leucine transport via ABC system (periplasm) | ATP [cytosol] + H2O [cytosol] + L-Leucine [periplasm] -> ADP [cytosol] + H+ [cytosol] + L-Leucine [cytosol] + Phosphate [cytosol] | several | - | (k141_136_214 and k141_136_215 and k141_136_216 and k141_136_217) or (k141_140_143 and k141_140_144 and k141_140_145 and k141_140_146) or (k141_140_143 and k141_140_144 and k141_140_145 and k141_140_149) or (k141_140_143 and k141_140_144 and k141_140_145 and k141_82_75) or (k141_140_143 and k141_140_144 and k141_140_145 and k141_140_146 and k141_140_147) or (k141_140_143 and k141_140_144 and k141_140_145 and k141_140_146 and k141_140_149) | -
L-leucine transport out via proton antiport (periplasm) | H+ [periplasm] + L-Leucine [cytosol] -> H+ [cytosol] + L-Leucine [periplasm] | several | - | k141_158_103 or k141_76_8 | -
L-leucine reversible transport via proton symport (periplasm) | H+ [periplasm] + L-Leucine [periplasm] -> H+ [cytosol] + L-Leucine [cytosol] | several | - | k141_29_103 | -
Melibiose transport in via symport (periplasm) | H+ [periplasm] + Melibiose [periplasm] -> H+ [cytosol] + Melibiose [cytosol] | several | - | k141_116_21 or k141_116_22 or k141_43_23 or k141_82_93 | -
Melibiose transport in via antiport (periplasm) | H+ [periplasm] + Melibiose [cytosol] -> H+ [cytosol] + Melibiose [periplasm] | several | - | k141_94_45 | -
L-methionine transport via ABC system (periplasm) | ATP [cytosol] + H2O [cytosol] + L-Methionine [periplasm] -> ADP [cytosol] + H+ [cytosol] + L-Methionine [cytosol] + Phosphate [cytosol] | several | - | (k141_83_59 and k141_83_60) or (k141_83_58 and k141_83_59 and k141_83_60) or (k141_136_214 and k141_136_215 and k141_136_216 and k141_136_217) | -
L-methionine tranport out via proton antiport (periplasm) | H+ [periplasm] + L-Methionine [cytosol] -> H+ [cytosol] + L-Methionine [periplasm] | several | - | k141_158_103 or k141_76_8 | -
Manganese transport in via permease (no H+) | Manganese [cytosol] -> Manganese [periplasm] | several | - | k141_158_79 | -
Manganese (Mn+2) transport in via proton symport (periplasm) | H+ [periplasm] + Manganese [periplasm] -> H+ [cytosol] + Manganese [cytosol] | several | - | k141_59_101 or (k141_112_4 and k141_112_5 and k141_112_6) | -
Protoheme transport via ABC system  periplasm to cytosol | ATP [cytosol] + H2O [cytosol] + Protoheme [periplasm] -> ADP [cytosol] + H+ [cytosol] + Protoheme [cytosol] + Phosphate [cytosol] | several | - | k141_44_13 and k141_44_14 and k141_44_18 | -
Protoheme transport via ABC system (periplasm) | ATP [cytosol] + H2O [cytosol] + Protoheme [cytosol] -> ADP [cytosol] + H+ [cytosol] + Protoheme [periplasm] + Phosphate [cytosol] | several | 3.6.3.41 | (k141_102_148 and k141_102_149 and k141_102_150) or (k141_102_146 and k141_102_147 and k141_102_148 and k141_102_149 and k141_102_150) | -
L-phenylalanine reversible transport via proton symport (periplasm) | H+ [periplasm] + L-Phenylalanine [periplasm] -> H+ [cytosol] + L-Phenylalanine [cytosol] | several | - | k141_10_18 or k141_157_19 or k141_47_29 or k141_95_10 | -
L-phenylalanine transport out (periplasm) | L-Phenylalanine [cytosol] -> L-Phenylalanine [periplasm] | several | - | k141_10_18 | -
L-serine reversible transport via proton symport (periplasm) | H+ [periplasm] + L-Serine [periplasm] -> H+ [cytosol] + L-Serine [cytosol] | several | - | k141_136_75 or k141_41_58 | -
L-serine export via facilitated transport | L-Serine [cytosol] -> L-Serine [periplasm] | several | - | k141_94_56 | -
L-serine via sodium symport (periplasm) | Sodium [periplasm] + L-Serine [periplasm] -> Sodium [cytosol] + L-Serine [cytosol] | several | - | k141_136_46 | -
Spermidine transport via ABC system (periplasm) | ATP [cytosol] + H2O [cytosol] + Spermidine [periplasm] -> ADP [cytosol] + H+ [cytosol] + Phosphate [cytosol] + Spermidine [cytosol] | several | 3.6.3.31 | (k141_131_32 and k141_131_33) or (k141_135_76 and k141_77_76) or (k141_131_32 and k141_131_33 and k141_131_35) or (k141_131_32 and k141_131_33 and k141_131_34 and k141_131_35) or (k141_135_73 and k141_135_74 and k141_135_75 and k141_135_76) | -
Spermidine transport out via proton antiport (periplasm) | H+ [periplasm] + Spermidine [cytosol] -> H+ [cytosol] + Spermidine [periplasm] | several | - | k141_94_86 and k141_94_87 | -
L-threonine transport via ABC system (periplasm) | ATP [cytosol] + H2O [cytosol] + L-Threonine [periplasm] -> ADP [cytosol] + H+ [cytosol] + Phosphate [cytosol] + L-Threonine [cytosol] | several | - | (k141_140_143 and k141_140_144 and k141_140_145 and k141_140_146 and k141_140_147) or (k141_140_143 and k141_140_144 and k141_140_145 and k141_140_146 and k141_140_149) | -
L-threonine efflux transport via proton antiport (periplasm) | H+ [periplasm] + L-Threonine [cytosol] -> H+ [cytosol] + L-Threonine [periplasm] | several | - | k141_77_167 or k141_86_56 | -
L-threonine reversible transport via proton symport (periplasm) | H+ [periplasm] + L-Threonine [periplasm] -> H+ [cytosol] + L-Threonine [cytosol] | several | - | k141_136_75 | -
L-threonine  via sodium symport (periplasm) | Sodium [periplasm] + L-Threonine [periplasm] -> Sodium [cytosol] + L-Threonine [cytosol] | several | - | k141_136_46 | -
L-tryptophan reversible transport via proton symport (periplasm) | H+ [periplasm] + L-Tryptophan [periplasm] -> H+ [cytosol] + L-Tryptophan [cytosol] | several | - | k141_10_18 or k141_136_117 or k141_47_29 or k141_85_47 or k141_95_10 | -
L-tryptophan transport out (periplasm) | L-Tryptophan [cytosol] -> L-Tryptophan [periplasm] | several | - | k141_10_18 | -
L-tyrosine reversible transport via proton symport (periplasm) | H+ [periplasm] + L-Tyrosine [periplasm] -> H+ [cytosol] + L-Tyrosine [cytosol] | several | - | k141_10_18 or k141_157_19 or k141_39_7 or k141_47_29 or k141_95_10 | -
L-tyrosine transport out (periplasm) | L-Tyrosine [cytosol] -> L-Tyrosine [periplasm] | several | - | k141_10_18 | -
L-valine transport via ABC system (periplasm) | ATP [cytosol] + H2O [cytosol] + L-Valine [periplasm] -> ADP [cytosol] + H+ [cytosol] + Phosphate [cytosol] + L-Valine [cytosol] | several | - | (k141_136_214 and k141_136_215 and k141_136_216 and k141_136_217) or (k141_140_143 and k141_140_144 and k141_140_145 and k141_140_149) or (k141_140_143 and k141_140_144 and k141_140_145 and k141_140_146 and k141_140_147) or (k141_140_143 and k141_140_144 and k141_140_145 and k141_140_146 and k141_140_149) | -
L-valine transport out via proton antiport (periplasm) | H+ [periplasm] + L-Valine [cytosol] -> H+ [cytosol] + L-Valine [periplasm] | several | - | k141_76_8 or (k141_41_168 and k141_41_169) | -
L-valine reversible transport via proton symport (periplasm) | H+ [periplasm] + L-Valine [periplasm] -> H+ [cytosol] + L-Valine [cytosol] | several | - | k141_29_103 or (k141_41_168 and k141_41_169) | -